Cell Envelope Biosynthesis, Cellulose Metabolism in an organism or community that the file does not name
Subsystem of 163 (emmaatlls/git_repository_emma), a genome-scale metabolic model of an organism or community that the file does not name. It holds 3 reactions and 5 genes.
The model file names no subsystems; reactions are grouped by the subsystem or pathway that their identifiers have in BiGG, VMH, KEGG or MetaCyc, so a group may be only a fragment of its pathway.

- H2O [cytosol] + 4 UDPglucose [cytosol] -> Cellulose (n=4 repeating units) [periplasm] + 4 H+ [cytosol] + 4 UDP [cytosol]. Cellulose synthase  UDP forming, encoded by PLDIME_02014 and PLDIME_02016 and PLDIME_02017.
- Cellulose (n=4 repeating units) + H2O -> 2 Cellobiose in the periplasm. Endo 1 4 D glucanase cellolose, encoded by PLDIME_02015.
- Cellobiose + H2O -> 2 D-Glucose in the periplasm. Beta glucosidase  periplasmic, encoded by PLDIME_00782.

Genes: PLDIME_00782, PLDIME_02015, PLDIME_02014, PLDIME_02016, PLDIME_02017